Pathway: Biosynthesis of secondary metabolites - Eubacterium eligens (part 2 of 2)
KEGG pathway eel01110
Organism: Eubacterium eligens (Prokaryotes > Bacteria > Clostridia > Lachnospira)
Derived from the reference map by orthology, which does not show that the pathway is active here.

Further reactions:
- trans,trans-Farnesyl diphosphate <=> di-trans,poly-cis-Undecaprenyl diphosphate. trans,trans-Farnesyl diphosphate + 8 Isopentenyl diphosphate <=> di-trans,poly-cis-Undecaprenyl diphosphate + 8 Diphosphate (R06447, EC 2.5.1.31). Catalysed by undecaprenyl diphosphate synthase: EUBELI_00850.
- Acyl-carrier protein + Malonyl-CoA <=> Malonyl-[acyl-carrier protein]. Malonyl-CoA + Acyl-carrier protein <=> CoA + Malonyl-[acyl-carrier protein] (R01626, EC 2.3.1.39). Catalysed by [acyl-carrier-protein] S-malonyltransferase: EUBELI_20278.
- Acetyl-CoA <=> Malonyl-CoA. ATP + Acetyl-CoA + HCO3- <=> ADP + Orthophosphate + Malonyl-CoA (R00742, EC 6.4.1.2). Catalysed by acetyl-CoA carboxylase, biotin carboxylase subunit: EUBELI_01726; acetyl-CoA carboxylase carboxyl transferase subunit alpha: EUBELI_01724, EUBELI_20276; acetyl-CoA carboxylase carboxyl transferase subunit beta: EUBELI_01725, EUBELI_20277; acetyl-CoA carboxylase biotin carboxyl carrier protein: EUBELI_01727.
- Acetaldehyde <=> Acetate. Acetaldehyde + NAD+ + H2O <=> Acetate + NADH + H+ (R00710, EC 1.2.1.3). Catalysed by aldehyde dehydrogenase (NAD+): EUBELI_00427.
- cis-beta-D-Glucosyl-2-hydroxycinnamate <=> cis-2-Hydroxycinnamate. cis-beta-D-Glucosyl-2-hydroxycinnamate + H2O <=> cis-2-Hydroxycinnamate + D-Glucose (R04998, EC 3.2.1.21). Catalysed by beta-glucosidase: EUBELI_20533.
- Malonyl-CoA <=> Dodecanoyl-[acyl-carrier protein]. Malonyl-CoA + Acetyl-CoA <=> Dodecanoyl-[acyl-carrier protein] (R11671). Catalysed by 3-oxoacyl-[acyl-carrier protein] reductase: EUBELI_00362, EUBELI_01720, EUBELI_20280; [acyl-carrier-protein] S-malonyltransferase: EUBELI_20278.
- L-Aspartate <=> Oxaloacetate. L-Aspartate + 2-Oxoglutarate <=> Oxaloacetate + L-Glutamate (R00355, EC 2.6.1.1). Catalysed by aspartate aminotransferase: EUBELI_00628.
- Oxaloacetate <=> Phosphoenolpyruvate. ATP + Oxaloacetate <=> ADP + Phosphoenolpyruvate + CO2 (R00341, EC 4.1.1.49). Catalysed by phosphoenolpyruvate carboxykinase (ATP): EUBELI_01169.
- Pyruvate <=> Phosphoenolpyruvate. ATP + Pyruvate <=> ADP + Phosphoenolpyruvate (R00200, EC 2.7.1.40). Catalysed by pyruvate kinase: EUBELI_01133.
- Pyruvate <=> Acetyl-CoA. 2 Reduced ferredoxin + Acetyl-CoA + CO2 + 2 H+ <=> 2 Oxidized ferredoxin + Pyruvate + CoA (R01196, EC 1.2.7.1). Catalysed by pyruvate-ferredoxin/flavodoxin oxidoreductase: EUBELI_00741.
- L-Tyrosine <=> 3-(4-Hydroxyphenyl)pyruvate. L-Tyrosine + 2-Oxoglutarate <=> 3-(4-Hydroxyphenyl)pyruvate + L-Glutamate (R00734, EC 2.6.1.1, 2.6.1.9). Catalysed by histidinol-phosphate aminotransferase: EUBELI_00629; aspartate aminotransferase: EUBELI_00628.
- Dimethylallyl diphosphate <=> tRNA containing 6-isopentenyladenosine. Dimethylallyl diphosphate + tRNA adenine <=> Diphosphate + tRNA containing 6-isopentenyladenosine (R01122, EC 2.5.1.75). Catalysed by tRNA dimethylallyltransferase: EUBELI_00992.
- Dimethylallyl diphosphate <=> 1-Hydroxy-2-methyl-2-butenyl 4-diphosphate. Dimethylallyl diphosphate + 2 Oxidized ferredoxin + H2O <=> 1-Hydroxy-2-methyl-2-butenyl 4-diphosphate + 2 Reduced ferredoxin + 2 H+ (R08210, EC 1.17.7.4). Catalysed by 4-hydroxy-3-methylbut-2-en-1-yl diphosphate reductase: EUBELI_00929.
- Diacetyl <=> (S)-Acetoin. Diacetyl + NADH + H+ <=> (S)-Acetoin + NAD+ (R09078, EC 1.1.1.304). Catalysed by meso-butanediol dehydrogenase / (S,S)-butanediol dehydrogenase / diacetyl reductase: EUBELI_00707.
- L-Glutamate <=> 2-Oxoglutarate. 2 L-Glutamate + NADP+ <=> L-Glutamine + 2-Oxoglutarate + NADPH + H+ (R00114, EC 1.4.1.13). Catalysed by glutamate synthase (NADPH) large chain: EUBELI_01411; glutamate synthase (NADPH) small chain: EUBELI_00917, EUBELI_01410, EUBELI_01910.
- L-Glutamate <=> L-Glutamyl 5-phosphate. ATP + L-Glutamate <=> ADP + L-Glutamyl 5-phosphate (R00239, EC 2.7.2.11). Catalysed by glutamate 5-kinase: EUBELI_00983.
- L-Glutamate <=> N-Acetyl-L-glutamate. Acetyl-CoA + L-Glutamate <=> CoA + N-Acetyl-L-glutamate (R00259, EC 2.3.1.1). Catalysed by glutamate N-acetyltransferase / amino-acid N-acetyltransferase: EUBELI_00594.
- N-Acetyl-L-glutamate <=> N-Acetyl-L-glutamate 5-phosphate. ATP + N-Acetyl-L-glutamate <=> ADP + N-Acetyl-L-glutamate 5-phosphate (R02649, EC 2.7.2.8). Catalysed by acetylglutamate kinase: EUBELI_00595.
- 3-Phospho-D-glycerate <=> 3-Phospho-D-glyceroyl phosphate. ATP + 3-Phospho-D-glycerate <=> ADP + 3-Phospho-D-glyceroyl phosphate (R01512, EC 2.7.2.3). Catalysed by phosphoglycerate kinase: EUBELI_01189.
- 3-Phospho-D-glycerate <=> 3-Phosphonooxypyruvate. 3-Phospho-D-glycerate + NAD+ <=> 3-Phosphonooxypyruvate + NADH + H+ (R01513, EC 1.1.1.95). Catalysed by D-3-phosphoglycerate dehydrogenase / 2-oxoglutarate reductase: EUBELI_00765.
- L-Serine <=> Pyruvate. L-Serine <=> Pyruvate + Ammonia (R00220, EC 4.3.1.17, 4.3.1.19). Catalysed by L-serine dehydratase: EUBELI_20337, EUBELI_20338; threonine dehydratase: EUBELI_01056.
- L-Serine <=> O-Phospho-L-serine. O-Phospho-L-serine + H2O <=> L-Serine + Orthophosphate (R00582, EC 3.1.3.3). Catalysed by phosphoserine / homoserine phosphotransferase: EUBELI_20125.
- O-Phospho-L-serine <=> 3-Phosphonooxypyruvate. O-Phospho-L-serine + 2-Oxoglutarate <=> 3-Phosphonooxypyruvate + L-Glutamate (R04173, EC 2.6.1.52). Catalysed by phosphoserine aminotransferase: EUBELI_00764.
- L-Cystathionine <=> L-Homocysteine. L-Cystathionine + H2O <=> L-Homocysteine + Ammonia + Pyruvate (R01286, EC 4.4.1.13). Catalysed by cysteine-S-conjugate beta-lyase: EUBELI_20126.
- L-Homocysteine <=> L-Methionine. 5-Methyltetrahydrofolate + L-Homocysteine <=> Tetrahydrofolate + L-Methionine (R00946, EC 2.1.1.13). Catalysed by 5-methyltetrahydrofolate--homocysteine methyltransferase: EUBELI_01382; methionine synthase / methylenetetrahydrofolate reductase (NADH): EUBELI_01283.
- 2-(2'-Methylthio)ethylmalic acid <=> 3-(2'-Methylthio)ethylmalic acid (R08620, EC 4.2.1.170). Catalysed by 3-isopropylmalate/(R)-2-methylmalate dehydratase large subunit: EUBELI_01366, EUBELI_01368.
- 2-Oxo-5-methylthiopentanoic acid <=> Homomethionine. 2-Oxo-5-methylthiopentanoic acid + L-Amino acid <=> Homomethionine + 2-Oxo acid (R08622, EC 2.6.1.-). Catalysed by branched-chain amino acid aminotransferase: EUBELI_01912.
- L-Homocysteine <=> L-Methionine. 5-Methyltetrahydropteroyltri-L-glutamate + L-Homocysteine <=> Tetrahydropteroyltri-L-glutamate + L-Methionine (R04405, EC 2.1.1.14). Catalysed by 5-methyltetrahydropteroyltriglutamate--homocysteine methyltransferase: EUBELI_00661.
- D-Glycerate <=> 2-Phospho-D-glycerate. D-Glycerate + ATP <=> 2-Phospho-D-glycerate + ADP (R08572, EC 2.7.1.165). Catalysed by glycerate 2-kinase: EUBELI_01261.
- 2-Phospho-D-glycerate <=> Phosphoenolpyruvate. 2-Phospho-D-glycerate <=> Phosphoenolpyruvate + H2O (R00658, EC 4.2.1.11). Catalysed by enolase 1/2/3: EUBELI_01395.
- 2-Phospho-D-glycerate <=> 3-Phospho-D-glycerate (R01518, EC 5.4.2.12). Catalysed by 2,3-bisphosphoglycerate-independent phosphoglycerate mutase: EUBELI_01187.
- Ammonia <=> Carbamoyl phosphate. ATP + Ammonia + HCO3- <=> ADP + Carbamoyl phosphate + H2O (R00150, EC 2.7.2.2). Catalysed by carbamate kinase: EUBELI_00708.
- Ammonia <=> L-Glutamine. L-Glutamine + H2O <=> L-Glutamate + Ammonia (R00256, EC 6.3.5.5). Catalysed by carbamoyl-phosphate synthase large subunit: EUBELI_20410; carbamoyl-phosphate synthase small subunit: EUBELI_20411.
- L-Proline <=> (S)-1-Pyrroline-5-carboxylate. L-Proline + NAD+ <=> (S)-1-Pyrroline-5-carboxylate + NADH + H+ (R01248, EC 1.5.1.2). Catalysed by pyrroline-5-carboxylate reductase: EUBELI_01117.
- L-Proline <=> (S)-1-Pyrroline-5-carboxylate. L-Proline + NADP+ <=> (S)-1-Pyrroline-5-carboxylate + NADPH + H+ (R01251, EC 1.5.1.2). Catalysed by pyrroline-5-carboxylate reductase: EUBELI_01117.
- ATP + Glycerol <=> ADP + sn-Glycerol 3-phosphate (R00847, EC 2.7.1.30). Catalysed by glycerol kinase: EUBELI_20134.
- Links D-Glyceraldehyde and D-Glycerate. D-Glyceraldehyde + NAD+ + H2O <=> D-Glycerate + NADH + H+ (R01752, EC 1.2.1.3). Catalysed by aldehyde dehydrogenase (NAD+): EUBELI_00427.
- Links Triacylglycerol and 1,2-Diacyl-sn-glycerol. Triacylglycerol + H2O <=> 1,2-Diacyl-sn-glycerol + Fatty acid (R02250, EC 3.1.1.3). Catalysed by triacylglycerol lipase: EUBELI_20212.
- Phosphatidate <=> CDP-diacylglycerol. CTP + Phosphatidate <=> Diphosphate + CDP-diacylglycerol (R01799, EC 2.7.7.41). Catalysed by phosphatidate cytidylyltransferase: EUBELI_00851.
- Phosphatidate <=> 1-Acyl-sn-glycerol 3-phosphate. Phosphatidate + CoA <=> 1-Acyl-sn-glycerol 3-phosphate + Acyl-CoA (R02241, EC 2.3.1.51). Catalysed by 1-acyl-sn-glycerol-3-phosphate acyltransferase: EUBELI_00166, EUBELI_20323, EUBELI_20331.
- L-Glutamate 5-semialdehyde <=> L-Glutamyl 5-phosphate. L-Glutamate 5-semialdehyde + Orthophosphate + NADP+ <=> L-Glutamyl 5-phosphate + NADPH + H+ (R03313, EC 1.2.1.41). Catalysed by glutamate-5-semialdehyde dehydrogenase: EUBELI_00987.
- N-Acetyl-L-glutamate 5-semialdehyde <=> N-Acetyl-L-glutamate 5-phosphate. N-Acetyl-L-glutamate 5-semialdehyde + Orthophosphate + NADP+ <=> N-Acetyl-L-glutamate 5-phosphate + NADPH + H+ (R03443, EC 1.2.1.38). Catalysed by N-acetyl-gamma-glutamyl-phosphate reductase: EUBELI_00593.
- S-Adenosylmethioninamine + Putrescine <=> Spermidine. S-Adenosylmethioninamine + Putrescine <=> 5'-Methylthioadenosine + Spermidine (R01920, EC 2.5.1.16). Catalysed by spermidine synthase: EUBELI_01425.
- sn-Glycerol 3-phosphate <=> Glycerone phosphate. sn-Glycerol 3-phosphate + NAD+ <=> Glycerone phosphate + NADH + H+ (R00842, EC 1.1.1.94). Catalysed by glycerol-3-phosphate dehydrogenase (NAD(P)+): EUBELI_01038.
- sn-Glycerol 3-phosphate <=> Glycerone phosphate. sn-Glycerol 3-phosphate + NADP+ <=> Glycerone phosphate + NADPH + H+ (R00844, EC 1.1.1.94). Catalysed by glycerol-3-phosphate dehydrogenase (NAD(P)+): EUBELI_01038.
- sn-Glycerol 3-phosphate <=> 1-Acyl-sn-glycerol 3-phosphate. Acyl phosphate + sn-Glycerol 3-phosphate <=> 1-Acyl-sn-glycerol 3-phosphate + Orthophosphate (R12241, EC 2.3.1.275). Catalysed by acyl phosphate:glycerol-3-phosphate acyltransferase: EUBELI_01039.
- D-Ribulose 5-phosphate <=> D-Xylulose 5-phosphate (R01529, EC 5.1.3.1). Catalysed by ribulose-phosphate 3-epimerase: EUBELI_00259, EUBELI_00723.
- D-Fructose 6-phosphate <=> D-Fructose 1,6-bisphosphate. ATP + D-Fructose 6-phosphate <=> ADP + D-Fructose 1,6-bisphosphate (R00756, EC 2.7.1.11). Catalysed by 6-phosphofructokinase 1: EUBELI_01680; ATP-dependent phosphofructokinase / diphosphate-dependent phosphofructokinase: EUBELI_00060, EUBELI_00064, EUBELI_00483.
- D-Fructose 1,6-bisphosphate <=> Glycerone phosphate + D-Glyceraldehyde 3-phosphate (R01068, EC 4.1.2.13). Catalysed by fructose-bisphosphate aldolase, class II: EUBELI_01833.
- D-Glyceraldehyde 3-phosphate <=> Glycerone phosphate (R01015, EC 5.3.1.1). Catalysed by triosephosphate isomerase (TIM): EUBELI_01188.
- D-Glyceraldehyde 3-phosphate <=> 3-Phospho-D-glyceroyl phosphate. D-Glyceraldehyde 3-phosphate + Orthophosphate + NAD+ <=> 3-Phospho-D-glyceroyl phosphate + NADH + H+ (R01061, EC 1.2.1.12). Catalysed by glyceraldehyde 3-phosphate dehydrogenase (phosphorylating): EUBELI_01190.
- D-Glyceraldehyde 3-phosphate + D-Fructose 6-phosphate <=> D-Erythrose 4-phosphate + D-Xylulose 5-phosphate. D-Fructose 6-phosphate + D-Glyceraldehyde 3-phosphate <=> D-Erythrose 4-phosphate + D-Xylulose 5-phosphate (R01067, EC 2.2.1.1). Catalysed by transketolase: EUBELI_02011.
- D-Glyceraldehyde 3-phosphate + Sedoheptulose 7-phosphate <=> D-Xylulose 5-phosphate + D-Ribose 5-phosphate. Sedoheptulose 7-phosphate + D-Glyceraldehyde 3-phosphate <=> D-Ribose 5-phosphate + D-Xylulose 5-phosphate (R01641, EC 2.2.1.1). Catalysed by transketolase: EUBELI_02011.
- D-Ribose 5-phosphate <=> 5-Phospho-alpha-D-ribose 1-diphosphate. ATP + D-Ribose 5-phosphate <=> AMP + 5-Phospho-alpha-D-ribose 1-diphosphate (R01049, EC 2.7.6.1). Catalysed by ribose-phosphate pyrophosphokinase: EUBELI_01922.
- D-Ribose 5-phosphate <=> D-Ribulose 5-phosphate (R01056, EC 5.3.1.6). Catalysed by ribose 5-phosphate isomerase B: EUBELI_01939.
- D-Glyceraldehyde 3-phosphate + Sedoheptulose 7-phosphate <=> D-Erythrose 4-phosphate + D-Fructose 6-phosphate. Sedoheptulose 7-phosphate + D-Glyceraldehyde 3-phosphate <=> D-Erythrose 4-phosphate + D-Fructose 6-phosphate (R08575, EC 2.2.1.2). Catalysed by transaldolase: EUBELI_00619.
- D-Fructose 6-phosphate <=> D-Fructose 1,6-bisphosphate. D-Fructose 1,6-bisphosphate + H2O <=> D-Fructose 6-phosphate + Orthophosphate (R00762, EC 3.1.3.11). Catalysed by fructose-1,6-bisphosphatase III: EUBELI_20473.
- D-Fructose 6-phosphate <=> D-Fructose 1,6-bisphosphate. Diphosphate + D-Fructose 6-phosphate <=> Orthophosphate + D-Fructose 1,6-bisphosphate (R00764, EC 2.7.1.90). Catalysed by ATP-dependent phosphofructokinase / diphosphate-dependent phosphofructokinase: EUBELI_00060, EUBELI_00064, EUBELI_00483.
- L-2-Aminoadipate <=> 2-Oxoadipate. L-2-Aminoadipate + 2-Oxoglutarate <=> 2-Oxoadipate + L-Glutamate (R01939, EC 2.6.1.39). Catalysed by 2-aminoadipate transaminase: EUBELI_00180.
- Indole <=> L-Tryptophan. L-Serine + Indole <=> L-Tryptophan + H2O (R00674, EC 4.2.1.20). Catalysed by tryptophan synthase alpha chain: EUBELI_01301; tryptophan synthase beta chain: EUBELI_01302.
- L-Arginine <=> Agmatine. L-Arginine <=> Agmatine + CO2 (R00566, EC 4.1.1.19). Catalysed by arginine decarboxylase: EUBELI_01426.
- Agmatine <=> N-Carbamoylputrescine. Agmatine + H2O <=> N-Carbamoylputrescine + Ammonia (R01416, EC 3.5.3.12). Catalysed by agmatine deiminase: EUBELI_01422.
- Agmatine <=> N1-[(S)-3-amino-3-carboxypropyl]agmatine. N1-[(S)-3-amino-3-carboxypropyl]agmatine + NADP+ + H2O <=> Agmatine + L-Aspartate 4-semialdehyde + NADPH + H+ (R13291, EC 1.5.1.55). Catalysed by carboxyaminopropylagmatine dehydrogenase: EUBELI_01424.
- N1-[(S)-3-amino-3-carboxypropyl]agmatine <=> N1-(3-Aminopropyl)agmatine. N1-[(S)-3-amino-3-carboxypropyl]agmatine <=> N1-(3-Aminopropyl)agmatine + CO2 (R13284, EC 4.1.1.127). Catalysed by carboxyaminopropylagmatine decarboxylase: EUBELI_01423.
- Prephenate <=> 3-(4-Hydroxyphenyl)pyruvate. Prephenate + NAD+ <=> 3-(4-Hydroxyphenyl)pyruvate + CO2 + NADH + H+ (R01728, EC 1.3.1.12). Catalysed by prephenate dehydrogenase: EUBELI_00680.
- Isocitrate <=> Oxalosuccinate. Isocitrate + NADP+ <=> Oxalosuccinate + NADPH + H+ (R01899, EC 1.1.1.42). Catalysed by isocitrate dehydrogenase: EUBELI_01275.
- Oxalosuccinate <=> 2-Oxoglutarate. Oxalosuccinate <=> 2-Oxoglutarate + CO2 (R00268, EC 1.1.1.42). Catalysed by isocitrate dehydrogenase: EUBELI_01275.
- (S)-Malate <=> Fumarate. (S)-Malate <=> Fumarate + H2O (R01082, EC 4.2.1.2). Catalysed by fumarate hydratase subunit alpha: EUBELI_00009; fumarate hydratase subunit beta: EUBELI_00010.
- D-Glucose 1-phosphate <=> alpha-D-Glucose 6-phosphate (R00959, EC 5.4.2.2). Catalysed by phosphoglucomutase: EUBELI_01623.
- alpha-D-Glucose 6-phosphate <=> beta-D-Glucose 6-phosphate (R02739, EC 5.3.1.9). Catalysed by glucose-6-phosphate isomerase: EUBELI_00049.
- D-Glucono-1,5-lactone 6-phosphate <=> 6-Phospho-D-gluconate. D-Glucono-1,5-lactone 6-phosphate + H2O <=> 6-Phospho-D-gluconate (R02035, EC 3.1.1.31). Catalysed by 6-phosphogluconolactonase: EUBELI_01332.
- alpha-D-Glucose 6-phosphate <=> beta-D-Fructose 6-phosphate (R02740, EC 5.3.1.9). Catalysed by glucose-6-phosphate isomerase: EUBELI_00049.
- alpha-D-Glucose 6-phosphate <=> D-Fructose 6-phosphate (R13199, EC 5.3.1.9). Catalysed by glucose-6-phosphate isomerase: EUBELI_00049.
- D-Glucose 1-phosphate <=> D-Glucose 6-phosphate (R08639, EC 5.4.2.2). Catalysed by phosphoglucomutase: EUBELI_01623.
- D-Glucose 6-phosphate <=> D-Glucose. ATP + D-Glucose <=> ADP + D-Glucose 6-phosphate (R00299, EC 2.7.1.2). Catalysed by glucokinase: EUBELI_01997.
- D-Glucose 6-phosphate <=> D-Fructose 6-phosphate (R00771, EC 5.3.1.9). Catalysed by glucose-6-phosphate isomerase: EUBELI_00049.
- Starch <=> D-Glucose 1-phosphate. Starch + Orthophosphate <=> Amylose + D-Glucose 1-phosphate (R02111, EC 2.4.1.1). Catalysed by glycogen phosphorylase: EUBELI_00043, EUBELI_01712; 4-alpha-glucanotransferase: EUBELI_00367; pullulanase: EUBELI_20117.
- Starch <=> Maltose + Dextrin. Starch <=> Dextrin + Maltose (R02112, EC 3.2.1.133). Catalysed by cyclomaltodextrinase / maltogenic alpha-amylase / neopullulanase: EUBELI_01193.
- Maltodextrin <=> Maltose. Maltodextrin + H2O <=> Maltose (R11262, EC 3.2.1.133). Catalysed by cyclomaltodextrinase / maltogenic alpha-amylase / neopullulanase: EUBELI_01193.
- L-Homoserine <=> O-Succinyl-L-homoserine. Succinyl-CoA + L-Homoserine <=> CoA + O-Succinyl-L-homoserine (R01777, EC 2.3.1.46). Catalysed by homoserine O-succinyltransferase/O-acetyltransferase: EUBELI_01200.
- L-Threonine <=> 2-Oxobutanoate. L-Threonine <=> 2-Oxobutanoate + Ammonia (R00996, EC 4.3.1.19). Catalysed by threonine dehydratase: EUBELI_01056.
- Penicillin <=> 6-Aminopenicillanate. Penicillin + H2O <=> Carboxylate + 6-Aminopenicillanate (R02170, EC 3.5.1.11). Catalysed by penicillin V amidase: EUBELI_01636, EUBELI_20651.
- Aminofructose 6-phosphate <=> Iminoerythrose 4-phosphate. Aminofructose 6-phosphate + D-Ribose 5-phosphate <=> Iminoerythrose 4-phosphate + Sedoheptulose 7-phosphate (R06590, EC 2.2.1.1). Catalysed by transketolase: EUBELI_02011.
- AMP <=> ADP. ATP + AMP <=> 2 ADP (R00127, EC 2.7.4.3). Catalysed by adenylate kinase: EUBELI_00320.
- IMP <=> 1-(5'-Phosphoribosyl)-5-formamido-4-imidazolecarboxamide. IMP + H2O <=> 1-(5'-Phosphoribosyl)-5-formamido-4-imidazolecarboxamide (R01127, EC 3.5.4.10). Catalysed by phosphoribosylaminoimidazolecarboxamide formyltransferase / IMP cyclohydrolase: EUBELI_20422; IMP cyclohydrolase: EUBELI_20423.
- IMP <=> Xanthosine 5'-phosphate. IMP + NAD+ + H2O <=> Xanthosine 5'-phosphate + NADH + H+ (R01130, EC 1.1.1.205). Catalysed by IMP dehydrogenase: EUBELI_00522.
- Xanthosine 5'-phosphate <=> Xanthine. Xanthosine 5'-phosphate + Diphosphate <=> Xanthine + 5-Phospho-alpha-D-ribose 1-diphosphate (R02142, EC 2.4.2.22, 2.4.2.8). Catalysed by hypoxanthine phosphoribosyltransferase: EUBELI_01869; xanthine phosphoribosyltransferase: EUBELI_01491.
- Xanthosine <=> Xanthine. Xanthosine + Orthophosphate <=> Xanthine + alpha-D-Ribose 1-phosphate (R02297, EC 2.4.2.1). Catalysed by purine-nucleoside phosphorylase: EUBELI_00963.
- L-Asparagine <=> L-Aspartate. L-Asparagine + H2O <=> L-Aspartate + Ammonia (R00485, EC 3.5.1.1). Catalysed by L-asparaginase: EUBELI_20353.
- Sulfate <=> Adenylyl sulfate. ATP + Sulfate <=> Diphosphate + Adenylyl sulfate (R00529, EC 2.7.7.4). Catalysed by sulfate adenylyltransferase subunit 1: EUBELI_01893; sulfate adenylyltransferase subunit 2: EUBELI_01894.
- L-Asparagine <=> L-Aspartate. ATP + L-Aspartate + L-Glutamine + H2O <=> AMP + Diphosphate + L-Asparagine + L-Glutamate (R00578, EC 6.3.5.4). Catalysed by asparagine synthase (glutamine-hydrolysing): EUBELI_01276.
- (S)-Lactate <=> Pyruvate. (S)-Lactate + NAD+ <=> Pyruvate + NADH + H+ (R00703, EC 1.1.1.27). Catalysed by L-lactate dehydrogenase: EUBELI_20026.
- Ethanol <=> Acetaldehyde. Ethanol + NAD+ <=> Acetaldehyde + NADH + H+ (R00754, EC 1.1.1.1). Catalysed by alcohol dehydrogenase: EUBELI_01490; acetaldehyde dehydrogenase / alcohol dehydrogenase: EUBELI_02054.
- 5-Phosphoribosylamine <=> 5-Phospho-alpha-D-ribose 1-diphosphate. 5-Phosphoribosylamine + Diphosphate + L-Glutamate <=> L-Glutamine + 5-Phospho-alpha-D-ribose 1-diphosphate + H2O (R01072, EC 2.4.2.14). Catalysed by amidophosphoribosyltransferase: EUBELI_00452.
- L-Leucine <=> 4-Methyl-2-oxopentanoate. L-Leucine + 2-Oxoglutarate <=> 4-Methyl-2-oxopentanoate + L-Glutamate (R01090, EC 2.6.1.42). Catalysed by branched-chain amino acid aminotransferase: EUBELI_01912.
- alpha-D-Glucose <=> beta-D-Glucose (R01602, EC 5.1.3.3). Catalysed by aldose 1-epimerase: EUBELI_20527.
- beta-D-Glucose <=> beta-D-Glucose 6-phosphate. ATP + beta-D-Glucose <=> ADP + beta-D-Glucose 6-phosphate (R01600, EC 2.7.1.2). Catalysed by glucokinase: EUBELI_01997.
- alpha-D-Glucose <=> alpha-D-Glucose 6-phosphate. ATP + alpha-D-Glucose <=> ADP + alpha-D-Glucose 6-phosphate (R01786, EC 2.7.1.2). Catalysed by glucokinase: EUBELI_01997.
- (S)-3-Hydroxybutanoyl-CoA <=> Acetoacetyl-CoA. (S)-3-Hydroxybutanoyl-CoA + NAD+ <=> Acetoacetyl-CoA + NADH + H+ (R01975, EC 1.1.1.35). Catalysed by 3-hydroxyacyl-CoA dehydrogenase: EUBELI_01653.
- N-Acetylornithine <=> N-Acetyl-L-glutamate 5-semialdehyde. N-Acetylornithine + 2-Oxoglutarate <=> N-Acetyl-L-glutamate 5-semialdehyde + L-Glutamate (R02283, EC 2.6.1.11). Catalysed by acetylornithine/N-succinyldiaminopimelate aminotransferase: EUBELI_00596.
- Bilirubin beta-diglucuronide <=> D-Urobilinogen. Bilirubin beta-diglucuronide + 2 H2O + 3 Reduced acceptor <=> D-Urobilinogen + 2 D-Glucuronate + 3 Acceptor (R04979, EC 3.2.1.31). Catalysed by beta-glucuronidase: EUBELI_20590.
- Prunasin <=> Mandelonitrile. Prunasin + H2O <=> Mandelonitrile + D-Glucose (R02558, EC 3.2.1.21). Catalysed by beta-glucosidase: EUBELI_20533.
- (R,R)-Butane-2,3-diol <=> (R)-Acetoin. (R,R)-Butane-2,3-diol + NAD+ <=> (R)-Acetoin + NADH + H+ (R02946, EC 1.1.1.4). Catalysed by meso-butanediol dehydrogenase / (S,S)-butanediol dehydrogenase / diacetyl reductase: EUBELI_00707.
- Prunasin <=> Amygdalin. Prunasin + D-Glucose <=> Amygdalin + H2O (R02985, EC 3.2.1.21). Catalysed by beta-glucosidase: EUBELI_20533.
- (S,S)-Butane-2,3-diol <=> (S)-Acetoin. (S,S)-Butane-2,3-diol + NAD+ <=> (S)-Acetoin + NADH + H+ (R03707, EC 1.1.1.76). Catalysed by meso-butanediol dehydrogenase / (S,S)-butanediol dehydrogenase / diacetyl reductase: EUBELI_00707.
- 5-Phosphoribosylamine <=> 5'-Phosphoribosylglycinamide. ATP + 5-Phosphoribosylamine + Glycine <=> ADP + Orthophosphate + 5'-Phosphoribosylglycinamide (R04144, EC 6.3.4.13). Catalysed by phosphoribosylamine---glycine ligase: EUBELI_00551.
- 5'-Phosphoribosylglycinamide <=> 5'-Phosphoribosyl-N-formylglycinamide. 10-Formyltetrahydrofolate + 5'-Phosphoribosylglycinamide <=> Tetrahydrofolate + 5'-Phosphoribosyl-N-formylglycinamide (R04325, EC 2.1.2.2). Catalysed by phosphoribosylglycinamide formyltransferase 1: EUBELI_00550.
- 5'-Phosphoribosyl-N-formylglycinamide <=> 2-(Formamido)-N1-(5'-phosphoribosyl)acetamidine. ATP + 5'-Phosphoribosyl-N-formylglycinamide + L-Glutamine + H2O <=> ADP + Orthophosphate + 2-(Formamido)-N1-(5'-phosphoribosyl)acetamidine + L-Glutamate (R04463, EC 6.3.5.3). Catalysed by phosphoribosylformylglycinamidine synthase: EUBELI_00567.
- 2-(Formamido)-N1-(5'-phosphoribosyl)acetamidine <=> Aminoimidazole ribotide. ATP + 2-(Formamido)-N1-(5'-phosphoribosyl)acetamidine <=> ADP + Orthophosphate + Aminoimidazole ribotide (R04208, EC 6.3.3.1). Catalysed by phosphoribosylformylglycinamidine cyclo-ligase: EUBELI_00549.
- 5-Carboxyamino-1-(5-phospho-D-ribosyl)imidazole <=> 1-(5-Phospho-D-ribosyl)-5-amino-4-imidazolecarboxylate (R07405, EC 5.4.99.18). Catalysed by 5-(carboxyamino)imidazole ribonucleotide mutase: EUBELI_00548.
- 1-(5-Phospho-D-ribosyl)-5-amino-4-imidazolecarboxylate <=> 1-(5'-Phosphoribosyl)-5-amino-4-(N-succinocarboxamide)-imidazole. ATP + 1-(5-Phospho-D-ribosyl)-5-amino-4-imidazolecarboxylate + L-Aspartate <=> ADP + Orthophosphate + 1-(5'-Phosphoribosyl)-5-amino-4-(N-succinocarboxamide)-imidazole (R04591, EC 6.3.2.6). Catalysed by phosphoribosylaminoimidazole-succinocarboxamide synthase: EUBELI_00451.
- 1-(5'-Phosphoribosyl)-5-amino-4-(N-succinocarboxamide)-imidazole <=> 1-(5'-Phosphoribosyl)-5-amino-4-imidazolecarboxamide. 1-(5'-Phosphoribosyl)-5-amino-4-(N-succinocarboxamide)-imidazole <=> Fumarate + 1-(5'-Phosphoribosyl)-5-amino-4-imidazolecarboxamide (R04559, EC 4.3.2.2). Catalysed by adenylosuccinate lyase: EUBELI_00461.
- 1-(5'-Phosphoribosyl)-5-amino-4-imidazolecarboxamide <=> 1-(5'-Phosphoribosyl)-5-formamido-4-imidazolecarboxamide. 10-Formyltetrahydrofolate + 1-(5'-Phosphoribosyl)-5-amino-4-imidazolecarboxamide <=> Tetrahydrofolate + 1-(5'-Phosphoribosyl)-5-formamido-4-imidazolecarboxamide (R04560, EC 2.1.2.3). Catalysed by phosphoribosylaminoimidazolecarboxamide formyltransferase / IMP cyclohydrolase: EUBELI_20422.
- (2S,3S)-3-Hydroxy-2-methylbutanoyl-CoA <=> 2-Methylacetoacetyl-CoA. (2S,3S)-3-Hydroxy-2-methylbutanoyl-CoA + NAD+ <=> 2-Methylacetoacetyl-CoA + NADH + H+ (R04203, EC 1.1.1.35). Catalysed by 3-hydroxyacyl-CoA dehydrogenase: EUBELI_01653.
- meso-2,3-Butanediol <=> (R)-Acetoin. meso-2,3-Butanediol + NAD+ <=> (R)-Acetoin + NADH + H+ (R10505, EC 1.1.1.-). Catalysed by meso-butanediol dehydrogenase / (S,S)-butanediol dehydrogenase / diacetyl reductase: EUBELI_00707.
- Sucrose <=> D-Fructose. Sucrose + H2O <=> D-Fructose + D-Glucose (R00801, EC 3.2.1.20). Catalysed by alpha-glucosidase: EUBELI_01867.

Other genes on the map:
- EUBELI_01258: pyruvate,orthophosphate dikinase [K01006; EC 2.7.9.1]
- EUBELI_01061: fatty acid/phospholipid synthesis protein [K03621; EC 2.3.1.274]
- EUBELI_20274: fatty acid/phospholipid synthesis protein [K03621; EC 2.3.1.274]
- EUBELI_01421: beta-ureidopropionase [K12251; EC 3.5.1.53]

Modules complete in this genome:
- Lysine biosynthesis, DAP aminotransferase pathway, aspartate => lysine (M00527)
- Valine/isoleucine biosynthesis, pyruvate => valine / 2-oxobutanoate => isoleucine (M00019)
- Cysteine biosynthesis, serine => cysteine (M00021)
- Tryptophan biosynthesis, chorismate => tryptophan (M00023)
- Threonine biosynthesis, aspartate => homoserine => threonine (M00018)
- Leucine biosynthesis, 2-oxoisovalerate => 2-oxoisocaproate (M00432)
- Siroheme biosynthesis, glutamyl-tRNA => siroheme (M00846)
- dTDP-L-Rha biosynthesis, Glc-1P => dTDP-L-Rha (M00793)
